One subsystem of Gut microbiome atlas model msp_0596, a genome-scale metabolic model of Clostridiales bacterium UBA4696 (metagenomic species pangenome msp_0596): 19 reactions.
The model file names no subsystems; reactions are grouped by the subsystem or pathway that their identifiers have in BiGG, VMH, KEGG or MetaCyc, so a group may be only a fragment of its pathway.

- ATP + D-Ribose → ADP + ribose-5-phosphate in the cytosol. ATP:D-ribose 5-phosphotransferase (EC 2.7.1.15), no gene assigned.
- ATP + ribose-5-phosphate → AMP + PRPP in the cytosol. ATP:D-ribose-5-phosphate pyrophosphotransferase (EC 2.7.6.1), no gene assigned.
- ribose-5-phosphate ⇌ D-Ribulose5-phosphate in the cytosol. D-Ribose-5-phosphate ketol-isomerase (EC 5.3.1.6), no gene assigned.
- D-Ribulose5-phosphate ⇌ D-Xylulose5-phosphate in the cytosol. D-Ribulose-5-phosphate 3-epimerase (EC 5.1.3.1), no gene assigned.
- Phosphate + H+ + D-Xylulose5-phosphate → H2O + Glyceraldehyde3-phosphate + Acetylphosphate in the cytosol. D-Xylulose 5-phosphate D-glyceraldehyde-3-phosphate-lyase (EC 4.1.2.9), no gene assigned.
- deoxyribose-5-phosphate ⇌ Acetaldehyde + Glyceraldehyde3-phosphate in the cytosol. 2-Deoxy-D-ribose-5-phosphate acetaldehyde-lyase (EC 4.1.2.4), no gene assigned.
- Glyceraldehyde3-phosphate + Sedoheptulose7-phosphate → ribose-5-phosphate + D-Xylulose5-phosphate in the cytosol. Sedoheptulose-7-phosphate:D-glyceraldehyde-3-phosphate (EC 2.2.1.1), no gene assigned.
- Ribose 1-phosphate ⇌ ribose-5-phosphate in the cytosol. D-Ribose 1,5-phosphomutase (EC 5.4.2.2, 5.4.2.7), no gene assigned.
- Glyceraldehyde3-phosphate + Sedoheptulose7-phosphate ⇌ D-fructose-6-phosphate + D-Erythrose4-phosphate in the cytosol. Sedoheptulose-7-phosphate:D-glyceraldehyde-3-phosphate (EC 2.2.1.2), no gene assigned.
- 2-Keto-3-deoxy-6-phosphogluconate ⇌ Pyruvate + Glyceraldehyde3-phosphate in the cytosol. 2-dehydro-3-deoxy-D-gluconate-6-phosphate (EC 4.1.2.14), no gene assigned.
- NAD + beta-D-Glucose ⇌ NADH + H+ + Gluconolactone in the cytosol. beta-D-Glucose:NAD+ 1-oxoreductase (EC 1.1.1.47), no gene assigned.
- NADP + beta-D-Glucose ⇌ NADPH + H+ + Gluconolactone in the cytosol. beta-D-Glucose:NADP+ 1-oxoreductase (EC 1.1.1.47), no gene assigned.
- ATP + 2-keto-3-deoxygluconate → ADP + 2-Keto-3-deoxy-6-phosphogluconate in the cytosol. ATP:2-dehydro-3-deoxy-D-gluconate 6-phosphotransferase (EC 2.7.1.45), no gene assigned.
- ATP + GLCN → ADP + 6-Phospho-D-gluconate in the cytosol. ATP:D-Gluconate 6-phosphotransferase (EC 2.7.1.12), no gene assigned.
- NADP + beta-D-Glucose 6-phosphate ⇌ NADPH + H+ + 6-phospho-D-glucono-1-5-lactone in the cytosol. beta-D-Glucose-6-phosphate:NADP+ 1-oxoreductase (EC 1.1.1.49), no gene assigned.
- H2O + 6-phospho-D-glucono-1-5-lactone → H+ + 6-Phospho-D-gluconate in the cytosol. 6-Phospho-D-glucono-1,5-lactone lactonohydrolase (EC 3.1.1.31), no gene assigned.
- deoxyribose-1-phosphate ⇌ deoxyribose-5-phosphate in the cytosol. 2-Deoxy-D-ribose 1-phosphate 1,5-phosphomutase (EC 5.4.2.7), no gene assigned.
- ADP + deoxyribose-5-phosphate ⇌ ATP + Thyminose in the cytosol. Deoxyribokinase (EC 2.7.1.15), no gene assigned.
- ATP + Glycerate → ADP + 2-Phospho-D-glycerate in the cytosol. glycerate kinase (EC 2.7.1.31), no gene assigned.

Subsystem: Pentose phosphate pathway